Pathway: Tryptophan metabolism - Actinoplanes sp. N902-109
KEGG pathway actn00380
Organism: Actinoplanes sp. N902-109 (Prokaryotes > Bacteria > Actinomycetota > Actinoplanes)
Derived from the reference map by orthology, which does not show that the pathway is active here.
Class: Metabolism > Amino acid metabolism

[Reactions]
L-Tryptophan => L-Formylkynurenine. L-Tryptophan + Oxygen <=> L-Formylkynurenine (R00678, EC 1.13.11.11). Catalysed by tryptophan 2,3-dioxygenase: L083_7757.
3-Hydroxy-L-kynurenine => 3-Hydroxyanthranilate. 3-Hydroxy-L-kynurenine + H2O <=> 3-Hydroxyanthranilate + L-Alanine (R02668, EC 3.7.1.3). Catalysed by kynureninase: L083_6412.
3-Hydroxyanthranilate => Cinnavalininate. 2 3-Hydroxyanthranilate + 4 Oxygen <=> Cinnavalininate + 2 Superoxide + 2 Hydrogen peroxide + 2 H+ (R02670, EC 1.11.1.21, 1.11.1.6). Catalysed by catalase: katE (L083_3762); catalase-peroxidase: katG (L083_3488).
Indole-3-acetaldehyde => Indole-3-acetate. Indole-3-acetaldehyde + NAD+ + H2O <=> Indole-3-acetate + NADH + H+ (R02678, EC 1.2.1.3). Catalysed by aldehyde dehydrogenase (NAD+): L083_7506, L083_7403.
(Indol-3-yl)acetamide => Indole-3-acetate. (Indol-3-yl)acetamide + H2O <=> Indole-3-acetate + Ammonia (R03096, EC 3.5.1.4). Catalysed by amidase: L083_1125, L083_6244.
L-Formylkynurenine => Formylanthranilate. L-Formylkynurenine + H2O <=> Formylanthranilate + L-Alanine (R03936, EC 3.7.1.3). Catalysed by kynureninase: L083_6412.
L-Kynurenine => Anthranilate. L-Kynurenine + H2O <=> Anthranilate + L-Alanine (R00987, EC 3.7.1.3). Catalysed by kynureninase: L083_6412.
3-Hydroxykynurenamine => 4,8-Dihydroxyquinoline. 3-Hydroxykynurenamine + Oxygen <=> 4,8-Dihydroxyquinoline + Ammonia + Hydrogen peroxide (R04907, EC 1.4.3.4). Catalysed by monoamine oxidase: L083_4283.
2-Oxoadipate => Glutaryl-CoA. 2-Oxoadipate + CoA + NAD+ <=> Glutaryl-CoA + CO2 + NADH + H+ (R01933, EC 1.2.1.-). Catalysed by dihydrolipoyl dehydrogenase: L083_1864.
Glutaryl-CoA => Crotonoyl-CoA. Glutaryl-CoA + Electron-transferring flavoprotein <=> Crotonoyl-CoA + Reduced electron-transferring flavoprotein + CO2 (R02488, EC 1.3.8.6). Catalysed by glutaryl-CoA dehydrogenase: L083_0530, L083_5270, L083_5709.
Crotonoyl-CoA => (S)-3-Hydroxybutanoyl-CoA. (S)-3-Hydroxybutanoyl-CoA <=> Crotonoyl-CoA + H2O (R03026, EC 4.2.1.17). Catalysed by enoyl-CoA hydratase: L083_7012; 3-hydroxyacyl-CoA dehydrogenase / enoyl-CoA hydratase / 3-hydroxybutyryl-CoA epimerase: L083_5519.
(S)-3-Hydroxybutanoyl-CoA => Acetoacetyl-CoA. (S)-3-Hydroxybutanoyl-CoA + NAD+ <=> Acetoacetyl-CoA + NADH + H+ (R01975, EC 1.1.1.35). Catalysed by 3-hydroxyacyl-CoA dehydrogenase / enoyl-CoA hydratase / 3-hydroxybutyryl-CoA epimerase: L083_5519.
Acetoacetyl-CoA => Acetyl-CoA. 2 Acetyl-CoA <=> CoA + Acetoacetyl-CoA (R00238, EC 2.3.1.9). Catalysed by acetyl-CoA C-acetyltransferase: L083_1107, pcaF (L083_7035).
5-Hydroxykynurenamine => 4,6-Dihydroxyquinoline. 5-Hydroxykynurenamine + H2O + Oxygen <=> 4,6-Dihydroxyquinoline + Ammonia + Hydrogen peroxide + H2O (R04908, EC 1.4.3.4). Catalysed by monoamine oxidase: L083_4283.
Serotonin => 5-Hydroxyindoleacetaldehyde. Serotonin + H2O + Oxygen <=> 5-Hydroxyindoleacetaldehyde + Ammonia + Hydrogen peroxide (R02908, EC 1.4.3.4). Catalysed by monoamine oxidase: L083_4283.
5-Hydroxyindoleacetaldehyde => 5-Hydroxyindoleacetate. 5-Hydroxyindoleacetaldehyde + NAD+ + H2O <=> 5-Hydroxyindoleacetate + H+ + NADH (R04903, EC 1.2.1.3). Catalysed by aldehyde dehydrogenase (NAD+): L083_7506, L083_7403.
Tryptamine => Indole-3-acetaldehyde. Tryptamine + H2O + Oxygen <=> Indole-3-acetaldehyde + Ammonia + Hydrogen peroxide (R02173, EC 1.4.3.4). Catalysed by monoamine oxidase: L083_4283.
